AGORA2 Enterococcus faecalis UAA907: Ubiquinone and other terpenoid-quinone biosynthesis
Organism: Enterococcus faecalis UAA907
24 reactions and 11 genes.

1. Chorismate pyruvate lyase (CHRPL), EC 4.1.3.40
   chorismate -> 4-hydroxybenzoate + Pyruvate  (cytosol)
   MetaNetX MNXR1161

2. Hydroxybenzoate octaprenyltransferase (HBZOPT), EC 2.5.1.39
   4-hydroxybenzoate + all-trans-Octaprenyl diphosphate -> 3-Octaprenyl-4-hydroxybenzoate + Diphosphate  (cytosol)
   MetaNetX MNXR55621

3. Octaprenyl-hydroxybenzoate decarboxylase (OPHBDC), EC 4.1.1.-
   3-Octaprenyl-4-hydroxybenzoate + proton -> 2-Octaprenylphenol + Carbon dioxide  (cytosol)
   MetaNetX MNXR3978

4. 2-Octaprenylphenol hydroxylase (anaerobic) (OPHHX3)
   2-Octaprenylphenol + 2 ATP + 3 Water + Nicotinamide adenine dinucleotide -> 2-Octaprenyl-6-hydroxyphenol + 2 ADP + 3 proton + Nicotinamide adenine dinucleotide - reduced + 2 hydrogenphosphate  (cytosol)
   MetaNetX MNXR3981

5. 2-octaprenyl-6-hydroxyphenol methylase (OHPHM), EC 2.1.1.222, 2.1.1.64
   2-Octaprenyl-6-hydroxyphenol + S-Adenosyl-L-methionine -> 2-Octaprenyl-6-methoxyphenol + S-Adenosyl-L-homocysteine + proton  (cytosol)
   MetaNetX MNXR3953

6. 2-octaprenyl-6-methoxyphenol hydroxylase (anaerobic) (OMPHHX3), EC 1.14.13.-
   2-Octaprenyl-6-methoxyphenol + 2 ATP + 3 Water + Nicotinamide adenine dinucleotide -> 2-Octaprenyl-6-methoxy-1,4-benzoquinol + 2 ADP + 3 proton + Nicotinamide adenine dinucleotide - reduced + 2 hydrogenphosphate  (cytosol)

7. 2-Octaprenyl-6-methoxy-benzoquinol methylase (OMBZLM), EC 2.1.1.201
   2-Octaprenyl-6-methoxy-1,4-benzoquinol + S-Adenosyl-L-methionine -> 2-Octaprenyl-3-methyl-6-methoxy- 1,4-benzoquinol + S-Adenosyl-L-homocysteine + proton  (cytosol)
   MetaNetX MNXR69584

8. 2-Octaprenyl-3-methyl-6-methoxy-1,4-benzoquinol hydroxylase (anaerobic) (OMMBLHX3), EC 1.14.13.-
   2-Octaprenyl-3-methyl-6-methoxy- 1,4-benzoquinol + 2 ATP + 3 Water + Nicotinamide adenine dinucleotide -> 2-Octaprenyl-3-methyl-5-hydroxy-6-methoxy-1,4-benzoquinol + 2 ADP + 3 proton + Nicotinamide adenine dinucleotide - reduced + 2 hydrogenphosphate  (cytosol)
   MetaNetX MNXR69587

9. 3-Dimethylubiquinonol 3-methyltransferase (DMQMT), EC 2.1.1.64
   2-Octaprenyl-3-methyl-5-hydroxy-6-methoxy-1,4-benzoquinol + S-Adenosyl-L-methionine -> S-Adenosyl-L-homocysteine + proton + Ubiquinol-8  (cytosol)
   MetaNetX MNXR1632

10. S-adenosylmethione,2-demthylmenaquinone methyltransferase (menaquinone 7) (AMMQT72)
   S-Adenosyl-L-homocysteine + Menaquinol 7 + Nicotinamide adenine dinucleotide phosphate -> 2-Demethylmenaquinone 7 + S-Adenosyl-L-methionine + Nicotinamide adenine dinucleotide phosphate - reduced  (cytosol)
   MetaNetX MNXR93929

11. 1,4-dihydroxy-2-naphthoate polyprenyltransferase (DHNAOT7), EC 2.5.1.74
   2-Demethylmenaquinone 7 + Carbon dioxide + Nicotinamide adenine dinucleotide - reduced + Diphosphate -> 1,4-Dihydroxy-2-naphthoate + all-trans-Heptaprenyl diphosphate + Nicotinamide adenine dinucleotide  (cytosol)
   MetaNetX MNXR79883

12. 1,4-dihydroxy-2-naphthoate octaprenyltransferase (DHNAOT)
   1,4-Dihydroxy-2-naphthoate + all-trans-Octaprenyl diphosphate -> 2-Demethylmenaquinone 8 + Carbon dioxide + proton + Diphosphate  (cytosol)
   Genes: 1157376.3.1882.peg or 1157376.3.2724.peg

13. S-adenosylmethione:2-demthylmenaquinone methyltransferase (menaquinone 8) (AMMQT8r)
   2-Demethylmenaquinone 8 + S-Adenosyl-L-methionine <-> S-Adenosyl-L-homocysteine + proton + Menaquinone 8  (cytosol)
   MetaNetX MNXR68360

14. 1,4-dihydroxy-2-naphthoate octaprenyltransferase (DHNAOT4), EC 2.5.1.74
   1,4-Dihydroxy-2-naphthoate + proton + all-trans-Octaprenyl diphosphate -> 2-Demethylmenaquinol 8 + Carbon dioxide + Diphosphate  (cytosol)
   MetaNetX MNXR55224

15. S-adenosylmethione:2-demthylmenaquinole methyltransferase (menaquinone 8) (AMMQLT8), EC 2.1.1.163
   2-Demethylmenaquinol 8 + S-Adenosyl-L-methionine -> S-Adenosyl-L-homocysteine + proton + Menaquinol 8  (cytosol)
   MetaNetX MNXR710

16. 2 succinyl 6 hydroxy 2 4 cyclohexadiene 1 carboxylate synthase (2S6HCC), EC 4.2.99.20, 2.2.1.9
   2-Oxoglutarate + proton + Isochorismate <-> 2-Succinyl-6-hydroxy-2,4-cyclohexadiene-1-carboxylate + Carbon dioxide + Pyruvate  (cytosol)
   MetaNetX MNXR27537

17. O-succinylbenzoate-CoA synthase (SUCBZS), EC 4.2.1.-
   2-Succinyl-6-hydroxy-2,4-cyclohexadiene-1-carboxylate -> Water + o-Succinylbenzoate  (cytosol)
   Genes: 1157376.3.389.peg or 1157376.3.649.peg
   MetaNetX MNXR4945

18. o-succinylbenzoate-CoA ligase (SUCBZL), EC 6.2.1.26
   ATP + Coenzyme A + o-Succinylbenzoate -> AMP + Diphosphate + O-Succinylbenzoyl-CoA  (cytosol)
   Genes: 1157376.3.385.peg
   MetaNetX MNXR4944

19. 1,4-dihydroxy-2-naphthoyl-CoA synthase (DHNAS)
   proton + O-Succinylbenzoyl-CoA -> 1,4-Dihydroxy-2-naphthoyl-CoA + Water  (cytosol)
   Genes: SCS_RS05340

20. 1,4-dihydroxy-2-naphthoyl-CoA hydrolase (NCOAH)
   1,4-Dihydroxy-2-naphthoyl-CoA + Water -> Coenzyme A + 1,4-Dihydroxy-2-naphthoate + proton  (cytosol)
   Genes: 1157376.3.383.peg

21. naphthoate synthase (NPHS), EC 4.1.3.36
   O-Succinylbenzoyl-CoA -> Coenzyme A + 1,4-Dihydroxy-2-naphthoate  (cytosol)
   Genes: 1157376.3.384.peg
   MetaNetX MNXR3857

22. isochorismate synthase (ICHORS), EC 5.4.99.6
   chorismate <-> Isochorismate  (cytosol)
   Genes: 1157376.3.386.peg
   MetaNetX MNXR3070

23. 2-succinyl-5-enolpyruvyl-6-hydroxy-3-cyclohexene-1-carboxylic-acid synthase (SEPHCHS), EC 2.2.1.9
   2-Oxoglutarate + proton + Isochorismate -> 2-Succinyl-5-enolpyruvyl-6-hydroxy-3-cyclohexene-1-carboxylate + Carbon dioxide  (cytosol)
   Genes: 1157376.3.387.peg
   MetaNetX MNXR57284

24. 2-succinyl-6-hydroxy-2,4-cyclohexadiene-1-carboxylate synthase (SHCHCS3), EC 4.2.99.20
   2-Succinyl-5-enolpyruvyl-6-hydroxy-3-cyclohexene-1-carboxylate -> 2-Succinyl-6-hydroxy-2,4-cyclohexadiene-1-carboxylate + Pyruvate  (cytosol)
   Genes: 1157376.3.388.peg
   MetaNetX MNXR57288